One subsystem of Lactobacillus sunkii DSM 19904 (Tjmoutinho/Lactobacillus), a genome-scale metabolic model of Lentilactobacillus sunkii DSM 19904: 50 reactions and 43 genes.
The model file names no subsystems; reactions are grouped by the subsystem or pathway that their identifiers have in BiGG, VMH, KEGG or MetaCyc, so a group may be only a fragment of its pathway.

1. ATP phosphohydrolase (protein-secreting), EC 3.6.1.15, 3.6.1.3, 3.6.1.5
   H2O + ATP => ADP + Phosphate + H+  (cytosol)
   Genes: 1423808_._3_._peg_._580 or 1423808_._3_._peg_._992

2. inosine:phosphate alpha-D-ribosyltransferase, EC 2.4.2.1, 2.4.2.15
   Phosphate + Inosine <=> HYXN + Ribose 1-phosphate  (cytosol)
   Genes: 1423808_._3_._peg_._2571

3. IMP:diphosphate phospho-D-ribosyltransferase, EC 2.4.2.8
   PRPP + HYXN => PPi + H+ + IMP  (cytosol)
   Genes: 1423808_._3_._peg_._628

4. IMP:L-aspartate ligase (GDP-forming), EC 6.3.4.4
   GTP + L-Aspartate + IMP => Phosphate + GDP + 2 H+ + Adenylosuccinate  (cytosol)
   Genes: 1423808_._3_._peg_._1515

5. N6-(1,2-dicarboxyethyl)AMP AMP-lyase (fumarate-forming), EC 4.3.2.2
   Adenylosuccinate <=> AMP + Fumarate  (cytosol)
   Genes: 1423808_._3_._peg_._1516 or 1423808_._3_._peg_._1516

6. 1-(5'-Phosphoribosyl)-5-amino-4-(N-succinocarboxamide)-imidazole AMP-lyase, EC 4.3.2.2
   SAICAR <=> H+ + Fumarate + AICAR  (cytosol)
   Genes: 1423808_._3_._peg_._1516 or 1423808_._3_._peg_._1516

7. 10-Formyltetrahydrofolate:5'-phosphoribosyl-5-amino-4-imidazolecarboxamide formyltransferase, EC 2.1.2.3
   10-Formyltetrahydrofolate + AICAR <=> Tetrahydrofolate + FAICAR  (cytosol)
   Genes: 1423808_._3_._peg_._453 and 1423808_._3_._peg_._453

8. 10-Formyltetrahydrofolate:5'-phosphoribosylglycinamide formyltransferase, EC 2.1.2.2
   10-Formyltetrahydrofolate + GAR <=> H+ + Tetrahydrofolate + N-Formyl-GAR  (cytosol)
   Genes: 1423808_._3_._peg_._454 or 1423808_._3_._peg_._454

9. 5'-Phosphoribosylformylglycinamide:L-glutamine amido-ligase (ADP-forming), EC 6.3.5.3
   H2O + ATP + L-Glutamine + N-Formyl-GAR => ADP + Phosphate + L-Glutamate + H+ + 5'-Phosphoribosylformylglycinamidine  (cytosol)
   Genes: 1423808_._3_._peg_._457 and 1423808_._3_._peg_._458

10. 2-(Formamido)-N1-(5-phosphoribosyl)acetamidine cyclo-ligase (ADP-forming), EC 6.3.3.1
   ATP + 5'-Phosphoribosylformylglycinamidine <=> ADP + Phosphate + H+ + AIR  (cytosol)
   Genes: 1423808_._3_._peg_._455 or 1423808_._3_._peg_._455

11. IMP 1,2-hydrolase (decyclizing), EC 2.1.2.3, 3.5.4.10
   H2O + IMP <=> FAICAR  (cytosol)
   Genes: 1423808_._3_._peg_._453 and 1423808_._3_._peg_._453

12. IMP:NAD+ oxidoreductase, EC 1.1.1.205
   H2O + NAD + IMP <=> NADH + H+ + XMP  (cytosol)
   Genes: 1423808_._3_._peg_._2212

13. Inosine ribohydrolase, EC 3.2.2.1, 3.2.2.2, 3.2.2.8
   H2O + Inosine <=> D-Ribose + HYXN  (cytosol)
   Genes: 1423808_._3_._peg_._1297 or 1423808_._3_._peg_._2518

14. Adenosine ribohydrolase, EC 3.2.2.1, 3.2.2.7, 3.2.2.8
   H2O + Adenosine <=> D-Ribose + Adenine  (cytosol)
   Genes: 1423808_._3_._peg_._1297 or 1423808_._3_._peg_._2518

15. Xanthosine ribohydrolase, EC 3.2.2.1, 3.2.2.8
   H2O + Xanthosine <=> D-Ribose + XAN  (cytosol)
   Genes: 1423808_._3_._peg_._1297 or 1423808_._3_._peg_._2518

16. Guanosine ribohydrolase, EC 3.2.2.1, 3.2.2.8
   H2O + Guanosine <=> D-Ribose + Guanine  (cytosol)
   Genes: 1423808_._3_._peg_._1297 or 1423808_._3_._peg_._2518

17. guanosine:phosphate alpha-D-ribosyltransferase, EC 2.4.2.1, 2.4.2.15
   Phosphate + Guanosine <=> Guanine + Ribose 1-phosphate  (cytosol)
   Genes: 1423808_._3_._peg_._2571

18. GMP:diphosphate 5-phospho-alpha-D-ribosyltransferase, EC 2.4.2.22, 2.4.2.7, 2.4.2.8
   PRPP + Guanine => PPi + H+ + GMP  (cytosol)
   Genes: 1423808_._3_._peg_._628

19. inosine-5'-phosphate:NADP+ oxidoreductase (aminating), EC 1.6.6.8, 1.7.1.7
   NADPH + 2 H+ + GMP => NADP + NH3 + IMP  (cytosol)
   Genes: 1423808_._3_._peg_._1514

20. ATP:GMP phosphotransferase, EC 2.7.4.8
   ATP + H+ + GMP <=> ADP + GDP  (cytosol)
   Genes: 1423808_._3_._peg_._81 or 1423808_._3_._peg_._81

21. Deoxyguanosine:orthophosphate ribosyltransferase, EC 2.4.2.1, 2.4.2.4
   Phosphate + Deoxyguanosine <=> Guanine + deoxyribose-1-phosphate  (cytosol)
   Genes: 1423808_._3_._peg_._2571

22. Guanine aminohydrolase, EC 3.5.4.3
   H2O + H+ + Guanine => NH3 + XAN  (cytosol)
   Genes: 1423808_._3_._peg_._1113

23. XMP:pyrophosphate phosphoribosyltransferase, EC 2.4.2.22, 2.4.2.8
   PRPP + XAN => PPi + H+ + XMP  (cytosol)
   Genes: 1423808_._3_._peg_._628 or 1423808_._3_._peg_._2586

24. Xanthosine:orthophosphate ribosyltransferase, EC 2.4.2.-, 2.4.2.1
   Phosphate + Xanthosine <=> XAN + Ribose 1-phosphate  (cytosol)
   Genes: 1423808_._3_._peg_._2571

25. Adenosine:phosphate alpha-D-ribosyltransferase, EC 2.4.2.1
   Phosphate + Adenosine <=> Adenine + Ribose 1-phosphate  (cytosol)
   Genes: 1423808_._3_._peg_._2571

26. AMP:diphosphate phospho-D-ribosyltransferase, EC 2.4.2.7, 2.4.2.8
   PRPP + Adenine => PPi + AMP + H+  (cytosol)
   Genes: 1423808_._3_._peg_._1352 or 1423808_._3_._peg_._2049

27. Deoxyadenosine:orthophosphate ribosyltransferase, EC 2.4.2.1
   Phosphate + Deoxyadenosine <=> Adenine + deoxyribose-1-phosphate  (cytosol)
   Genes: 1423808_._3_._peg_._2571

28. Deoxyinosine:orthophosphate ribosyltransferase, EC 2.4.2.1, 2.4.2.4
   Phosphate + Deoxyinosine <=> HYXN + deoxyribose-1-phosphate  (cytosol)
   Genes: 1423808_._3_._peg_._2571

29. urate-3-ribonucleoside:phosphate D-ribosyltransferase, EC 2.4.2.16
   Phosphate + Urate-3-ribonucleoside <=> Urate + Ribose 1-phosphate  (cytosol)
   Genes: 1423808_._3_._peg_._2569

30. guanosine-3',5'-bis(diphosphate) 3'-diphosphohydrolase, EC 3.1.7.2
   H2O + Guanosine 3',5'-bis(diphosphate) => PPi + GDP  (cytosol)
   Genes: 1423808_._3_._peg_._1593

31. ATP:AMP phosphotransferase, EC 2.7.4.3
   ATP + AMP + H+ <=> 2 ADP  (cytosol)
   Genes: 1423808_._3_._peg_._2601

32. ATP:deoxyguanosine 5'-phosphotransferase, EC 2.7.1.113
   ATP + Deoxyguanosine <=> ADP + H+ + dGMP  (cytosol)
   Genes: ((1423808_._3_._peg_._195 or 1423808_._3_._peg_._750) and (1423808_._3_._peg_._195 or 1423808_._3_._peg_._750)) or (1423808_._3_._peg_._195 or 1423808_._3_._peg_._750)

33. ATP:(d)GMP phosphotransferase, EC 2.7.4.12, 2.7.4.8
   ATP + H+ + dGMP <=> ADP + dGDP  (cytosol)
   Genes: 1423808_._3_._peg_._81 or 1423808_._3_._peg_._81

34. 5-phosphoribosylamine:diphosphate phospho-alpha-D-ribosyltransferase (glutamate-amidating), EC 2.4.2.14
   H2O + L-Glutamine + PRPP => PPi + L-Glutamate + H+ + 5-Phosphoribosylamine  (cytosol)
   Genes: 1423808_._3_._peg_._456 or 1423808_._3_._peg_._919

35. 5-Phospho-D-ribosylamine:glycine ligase (ADP-forming), EC 6.3.4.13
   ATP + Glycine + 5-Phosphoribosylamine => ADP + Phosphate + H+ + GAR  (cytosol)
   Genes: 1423808_._3_._peg_._452

36. 1-(5-Phosphoribosyl)-5-amino-4-carboxyimidazole:L-aspartate ligase (ADP-forming), EC 6.3.2.6
   ATP + L-Aspartate + 5'-Phosphoribosyl-4-carboxy-5-aminoimidazole => ADP + Phosphate + H+ + SAICAR  (cytosol)
   Genes: 1423808_._3_._peg_._460 or 1423808_._3_._peg_._455

37. ADPribose ribophosphohydrolase, EC 3.6.1.-, 3.6.1.13, 3.6.1.21
   H2O + ADPribose => AMP + 2 H+ + ribose-5-phosphate  (cytosol)
   Genes: 1423808_._3_._peg_._1975

38. ATP:deoxyadenosine 5'-phosphotransferase, EC 2.7.1.76
   ATP + Deoxyadenosine <=> ADP + H+ + dAMP  (cytosol)
   Genes: (1423808_._3_._peg_._195 or 1423808_._3_._peg_._750) and (1423808_._3_._peg_._195 or 1423808_._3_._peg_._750)

39. ATP:dAMP phosphotransferase, EC 2.7.4.11, 2.7.4.3
   ATP + H+ + dAMP <=> ADP + dADP  (cytosol)
   Genes: 1423808_._3_._peg_._2601

40. 2'-Deoxyadenosine 5'-diphosphate:oxidized-thioredoxin 2'-oxidoreductase, EC 1.17.4.1
   ADP + trdrd => H2O + dADP + trdox  (cytosol)
   Genes: 1423808_._3_._peg_._310 and 1423808_._3_._peg_._311 and 1423808_._3_._peg_._820

41. ATP:GTP 3'-diphosphotransferase, EC 2.7.6.5
   ATP + GTP <=> AMP + 2 H+ + Guanosine 5'-triphosphate,3'-diphosphate  (cytosol)
   Genes: 1423808_._3_._peg_._1593 or (1423808_._3_._peg_._1951 or 1423808_._3_._peg_._906)

42. ATP:adenosine 5'-phosphotransferase, EC 2.7.1.20, 2.7.1.74
   ATP + Adenosine <=> ADP + AMP + H+  (cytosol)
   Genes: 1423808_._3_._peg_._146

43. 2'-Deoxyguanosine 5'-diphosphate:oxidized-thioredoxin 2'-oxidoreductase, EC 1.17.4.1
   GDP + trdrd => H2O + dGDP + trdox  (cytosol)
   Genes: 1423808_._3_._peg_._310 and 1423808_._3_._peg_._311 and 1423808_._3_._peg_._820

44. ATP:carbamate phosphotransferase, EC 2.7.2.2
   ATP + CO2 + NH3 <=> ADP + 2 H+ + Carbamoylphosphate  (cytosol)
   Genes: 1423808_._3_._peg_._1277 or 1423808_._3_._peg_._551

45. 5-Hydroxyisourate amidohydrolase, EC 3.5.2.17
   H2O + 5-Hydroxyisourate => H+ + 5-Hydroxy-2-oxo-4-ureido-2,5-dihydro-1H-imidazole-5-carboxylate  (cytosol)
   Genes: 1423808_._3_._peg_._2316 or 1423808_._3_._peg_._510

46. rxn04457
   5-Hydroxy-2-oxo-4-ureido-2,5-dihydro-1H-imidazole-5-carboxylate => CO2 + (R)-Allantoin  (cytosol)

47. allantoate amidinohydrolase (decarboxylating), EC 3.5.3.9
   H2O + 2 H+ + Allantoate => CO2 + NH3 + Ureidoglycine  (cytosol)
   Genes: 1423808_._3_._peg_._844

48. Ureidoglycine aminohydrolase, EC 3.5.3.-, 3.5.3.26
   H2O + Ureidoglycine <=> NH3 + Ureidoglycolate  (cytosol)
   Genes: 1423808_._3_._peg_._844 or (1423808_._3_._peg_._550 or 1423808_._3_._peg_._554)

49. rxn03323, EC 3.5.3.-
   H2O + 2 H+ + 5-Ureido-4-imidazole carboxylate <=> CO2 + NH3 + 5-Amino-4-imidazole carboxylate  (cytosol)
   Genes: 1423808_._3_._peg_._550 or 1423808_._3_._peg_._554

50. 2'-Deoxyguanosine 5'-triphosphate:oxydized-thioredoxin 2'-oxidoreductase, EC 1.17.4.2
   GTP + trdrd => H2O + dGTP + trdox  (cytosol)

Subsystem: Purine metabolism